iEcun (maureencarey/paradigm), a genome-scale metabolic model of an organism or community that the file does not name: subsystems with one or two reactions
The model file names no subsystems; reactions are grouped by the subsystem or pathway that their identifiers have in BiGG, VMH, KEGG or MetaCyc, so a group may be only a fragment of its pathway.

- ATP + H2O => ADP + H+ + Phosphate in the cytoplasm. Nucleoside-triphosphatase (ATP) (EC 3.6.3.3, 3.6.3.38, 3.6.3.28, 3.6.3.21, 3.6.3.32, 3.6.3.34, 3.6.3.31, 3.6.3.20, 3.6.3.47, 3.6.3.41, 3.6.4.3, 3.6.4.7, 3.6.3.51, 3.6.4.1, 3.6.4.11, 3.6.3.6, 3.6.3.26, 3.6.3.7, 3.6.3.4, 3.6.3.49, 3.6.4.6, 3.6.4.9, 3.6.3.11, 3.6.1.3, 3.6.3.22, 3.6.3.5, 3.6.3.29, 3.6.3.18, 3.6.3.42, 3.6.3.17, 3.6.3.44, 3.6.3.19, 3.6.3.2, 3.6.3.25, 3.6.3.14, 3.6.4.8, 3.6.3.43, 3.6.3.30, 3.6.3.23, 3.6.3.8, 3.6.3.37, 3.6.3.15, 3.6.3.48, 3.6.3.36, 3.6.3.12, 3.6.4.4, 3.6.3.27, 3.6.3.24, 3.6.3.52, 3.6.3.1, 3.6.4.5, 3.6.3.54, 3.6.3.39, 3.6.1.8, 3.6.4.13, 3.6.3.10, 3.6.3.16, 3.6.1.15, 3.6.1.5, 3.6.4.2, 3.6.3.33, 3.6.3.50, 3.6.3.35, 3.6.4.12, 3.6.3.9, 3.6.3.40, 3.6.4.10, 3.6.3.53, 3.6.3.46), no gene assigned.
- ATP + H2O => ADP + H+ + Phosphate in the cytoplasm. ATP maintenance requirement (EC 3.6.3.3, 3.6.3.38, 3.6.3.28, 3.6.3.21, 3.6.3.32, 3.6.3.34, 3.6.3.31, 3.6.3.20, 3.6.3.47, 3.6.3.41, 3.6.4.3, 3.6.4.7, 3.6.3.51, 3.6.4.1, 3.6.4.11, 3.6.3.6, 3.6.3.26, 3.6.3.7, 3.6.3.4, 3.6.3.49, 3.6.4.6, 3.6.4.9, 3.6.3.11, 3.6.1.3, 3.6.3.22, 3.6.3.5, 3.6.3.29, 3.6.3.18, 3.6.3.42, 3.6.3.17, 3.6.3.44, 3.6.3.19, 3.6.3.2, 3.6.3.25, 3.6.3.14, 3.6.4.8, 3.6.3.43, 3.6.3.30, 3.6.3.23, 3.6.3.8, 3.6.3.37, 3.6.3.15, 3.6.3.48, 3.6.3.36, 3.6.3.12, 3.6.4.4, 3.6.3.27, 3.6.3.24, 3.6.3.52, 3.6.3.1, 3.6.4.5, 3.6.3.54, 3.6.3.39, 3.6.1.8, 3.6.4.13, 3.6.3.10, 3.6.3.16, 3.6.1.15, 3.6.1.5, 3.6.4.2, 3.6.3.33, 3.6.3.50, 3.6.3.35, 3.6.4.12, 3.6.3.9, 3.6.3.40, 3.6.4.10, 3.6.3.53, 3.6.3.46), encoded by M970_020030 or M970_050010 or M970_110520 or M970_110830.
Subsystem: Biomass and maintenance functions

- H2O + 5,10-Methenyltetrahydrofolate => 5-Formyltetrahydrofolate + H+ in the cytoplasm. Tetrahydrofolate aminomethyltransferase (EC 2.1.2.10), no gene assigned.
- Folate + NADPH => 7,8-Dihydrofolate + NADP+ in the cytoplasm. Folate reductase (EC 1.5.1.3), no gene assigned.
Subsystem: Folate Metabolism

- Acetyl-CoA + D-Glucosamine 6-phosphate => N-Acetyl-D-glucosamine 6-phosphate + CoA + H+ in the cytoplasm. N acetylglucosamine 6 phosphate synthase (EC 2.3.1.4), no gene assigned.
- N-Acetyl-D-glucosamine 6-phosphate => N-Acetyl-D-glucosamine 1-phosphate in the cytoplasm. Phosphoacetylglucosamine mutase (EC 5.4.2.3), no gene assigned.
Subsystem: Aminosugars metabolism

- CTP + Glycerol 3-phosphate + H+ => CDPglycerol + Diphosphate in the cytoplasm. Glycerol-3-phosphate cytidylyltransferase (EC 2.7.7.39), no gene assigned.
Subsystem: Teichoic acid biosynthesis

- H+ + Lipoamide + Pyruvate => S-Acetyldihydrolipoamide + CO2 in the cytoplasm. Pyruvate dehydrogenase (lipoamide) (EC 1.2.4.1), no gene assigned.
Subsystem: Gluconeogenesis

- L-Arginine [extracellular] + ATP [cytoplasm] + H2O [cytoplasm] => ADP [cytoplasm] + L-Arginine [cytoplasm] + H+ [cytoplasm] + Phosphate [cytoplasm]. L-arginine transport via ABC system (EC 3.6.3.21), no gene assigned.
- ATP [cytoplasm] + H2O [cytoplasm] + L-Lysine [extracellular] => ADP [cytoplasm] + H+ [cytoplasm] + L-Lysine [cytoplasm] + Phosphate [cytoplasm]. L-lysine transport via ABC system (EC 3.6.3.21), no gene assigned.
Subsystem: ATP-driven transport

- Oxidized flavoprotein (cytochrome P-450) + H+ + NADPH => Reduced flavoprotein (cytochrome P-450) + NADP+ in the cytoplasm. Cytochrome P-450 reductase, cytosol (EC 1.6.2.4), no gene assigned.
Subsystem: Drug metabolism - other enzymes

- CoA + 3-Oxoadipyl-CoA => Acetyl-CoA + Succinyl-CoA in the cytoplasm. 3-oxoadipyl-CoA thiolase (EC 2.3.1.16, 2.3.1.174), no gene assigned.
Subsystem: Benzoate degradation

- L-Aspartate + ATP + L-Glutamine + H2O => AMP + L-Asparagine + L-Glutamate + H+ + Diphosphate in the cytoplasm. Asparagine synthase (glutamine-hydrolysing) (EC 6.3.5.4), no gene assigned.
- L-Aspartate + ATP + Ammonium => AMP + L-Asparagine + H+ + Diphosphate in the cytoplasm. Asparagine synthetase (EC 6.3.1.1, 6.3.5.4), no gene assigned.
Subsystem: Alanine and Aspartate Metabolism

- 2 H+ + 2 Superoxide anion => Hydrogen peroxide + O2 in the cytoplasm. Superoxide dismutase (EC 1.15.1.1), no gene assigned.
Subsystem: ROS Detoxification

- Hydrogen peroxide + Reduced thioredoxin => 2 H2O + Oxidized thioredoxin in the cytoplasm. Hydrogen peroxide reductase (thioredoxin) (EC 1.11.1.16, 1.11.1.15), no gene assigned.
Subsystem: Cofactor and Prosthetic Group Metabolism

- L-Arabinose + H+ + NADPH => L Arabinitol + NADP+ in the cytoplasm. Arabinose reductase (EC 1.1.1.2, 1.1.1.21), no gene assigned.
- H2O + UDP-D-glucuronate => D-Glucuronate + H+ + UDP in the cytoplasm. UDP-glucuronate glucuronohydrolase (EC 2.4.1.17), encoded by M970_021420.
Subsystem: Pentose and glucuronate interconversions

- 2 5 diamino 6 ribitylamino 4 3H pyrimidinone 5 phosphate + H2O + H+ => 5-Amino-6-(5'-phosphoribitylamino)uracil + Ammonium in the cytoplasm. 2 5 diamino 6 ribitylamino 4 3H  pyrimidinone 5  phosphate deaminase, no gene assigned.
Subsystem: Riboflavin metabolism

- ATP + CoA + Octadecadienoate n C182 => AMP + Octadecynoyl CoA n C182CoA + Diphosphate in the cytoplasm. Fatty acid  CoA ligase  octadecynoate, no gene assigned.
- 3-Oxoacyl-CoA + CoA => Acetyl-CoA + Acyl-CoA in the cytoplasm. KATp (EC 2.3.1.16), no gene assigned.
Subsystem: Fatty acid biosynthesis

- Farnesyl diphosphate + Isopentenyl diphosphate => Geranylgeranyl diphosphate + Diphosphate in the cytoplasm. Farnesyltranstransferase (EC 2.5.1.29), no gene assigned.
- CoA + H+ + Hydroxymethylglutaryl CoA C27H39N7O20P3S => Acetoacetyl-CoA + Acetyl-CoA + H2O in the cytoplasm. Hydroxymethylglutaryl CoA synthase (EC 2.3.3.10), no gene assigned.
Subsystem: Cholesterol metabolism

- H+ + NADPH + D-Xylose => NADP+ + Xylitol in the cytoplasm. Xylose reductase (EC 1.1.1.21, 1.1.1.307), no gene assigned.
Subsystem: Xylose Metabolism

- Beta-D-Fructose 6-phosphate + L-Glutamine => D-Glucosamine 6-phosphate + L-Glutamate in the cytoplasm. L-glutamine:D-fructose-6-phosphate isomerase (deaminating) (EC 2.6.1.16), no gene assigned.
Subsystem: Amino sugar and nucleotide sugar metabolism

- 3 H2O + Hydrogen sulfide + 3 NADP+ => 4 H+ + 3 NADPH + Sulfite in the cytoplasm. Sulfite reductase  NADPH2 (EC 1.8.1.2), no gene assigned.
Subsystem: Phosphate and sulfur

- 2 methylbutyraldehyde + H+ + NADPH => 2 methyl 1 butanol + NADP+ in the cytoplasm. Aldehyde dehydrogenase  2 methylbutanol  NADP (EC 1.1.1.2, 1.1.1.21), no gene assigned.
Subsystem: Complex Alcohol Metabolism

- S-Adenosyl-L-methionine + 2 3 Carboxy 3 aminopropyl L histidine => S-Adenosyl-L-homocysteine + 2 3 Carboxy 3 methylammonio propyl L histidine + H+ in the cytoplasm. Diphthine synthase (EC 2.1.1.98), no gene assigned.
- Hydrogen sulfide + O-Succinyl-L-homoserine => L-Homocysteine + Succinate in the cytoplasm. O succinylhomoserine lyase  H2S (EC 2.5.1.-, 2.5.1.48), no gene assigned.
Subsystem: Methionine Metabolism

- Glycylpeptide + Tetradecanoyl-CoA (n-C14:0CoA) => CoA + N Tetradecanoylglycylpeptide in the cytoplasm. Glycylpeptide N tetradecanoyltransferase (EC 2.3.1.97), no gene assigned.
- L-Alanine + Reduced glutathione => Cys Gly + 5 L Glutamyl L alanine in the cytoplasm. G glutamyltransferase (EC 2.3.2.2), no gene assigned.
Subsystem: Other Amino Acid Metabolism

- H2O + 0.005 Phosphatidylcholine yeast specific => 0.02 Decanoate (n-C10:0) + 0.06 Dodecanoate (n-C12:0) + 0.5 Sn-Glycero-3-phosphocholine + H+ + 0.27 Hexadecanoate (n-C16:0) + 0.17 Hexadecenoate (n-C16:1) + 0.05 Octadecanoate (n-C18:0) + 0.24 Octadecenoate (n-C18:1) + 0.09 Octadecadienoate n C182 + 0.1 Tetradecanoate (n-C14:0) in the cytoplasm. Phospholipase B  phosphatidylcholine   yeast specific, no gene assigned.
- H2O + 0.01 Phosphatidylcholine yeast specific => Choline + H+ + 0.01 Phosphatidate yeast specific in the cytoplasm. Phospholipase D  yeast specific, no gene assigned.
Subsystem: Phospholipid Metabolism

- All trans Decaprenyl diphosphate + Isopentenyl diphosphate => Diphosphate + Undecaprenyl diphosphate in the cytoplasm. Undecaprenyl-diphosphate synthase, no gene assigned.
- (E,E,E,E,E,E,E,Z,Z) Decaprenyl diphosphate + Isopentenyl diphosphate => Diphosphate + Undecaprenyl diphosphate in the cytoplasm. UDPDPS2, no gene assigned.
Subsystem: Polyprenyl Metabolism

- 4-Hydroxybenzoate + All-trans-Octaprenyl diphosphate (5 repeating units) => 3 Hexaprenyl 4 hydroxybenzoate + Diphosphate in the cytoplasm. HBZOPT6, no gene assigned.
- 2-Octaprenyl-6-hydroxyphenol (5 repeating units) + S-Adenosyl-L-methionine => 2-Octaprenyl-6-methoxyphenol (5 repeating units) + S-Adenosyl-L-homocysteine + H+ in the cytoplasm. OHPHM6n, no gene assigned.
Subsystem: Quinone Biosynthesis

- Nitrate + Reduced thioredoxin => H2O + Nitrite + Oxidized thioredoxin in the cytoplasm. NTRARz, no gene assigned.
Subsystem: Nitrite metabolism

- Folate + H+ + NADPH => 7,8-Dihydrofolate + NADP+ in the cytoplasm. Folate reductase (EC 1.5.1.3), no gene assigned.
- 7,8-Dihydrofolate + H+ + NADH => NAD+ + 5,6,7,8-Tetrahydrofolate in the cytoplasm. Dihydrofolate reductase (NAD+) (EC 1.5.1.3), no gene assigned.
Subsystem: One carbon pool by folate

- H2O + Diphosphate => H+ + 2 Phosphate in the cytoplasm. Inorganic diphosphatase (EC 3.6.1.1), no gene assigned.
- L-Malate + NADP+ => CO2 + NADPH + Pyruvate in the cytoplasm. Malic enzyme (NADP) (EC 1.1.1.40), no gene assigned.
Subsystem: Anaplerotic Reactions

- 2 H+ + Alpha-D-Ribose 5-phosphate + Uracil => H2O + Pseudouridine 5 phosphate C9H11N2O9P in the cytoplasm. Pseudouridylate synthase, no gene assigned.
Subsystem: Translation

- FAD + Glycerol 3-phosphate => Dihydroxyacetone phosphate + FADH2 in the cytoplasm. Glycerol-3-phosphate dehydrogenase (FAD) (EC 1.1.5.3, 1.1.99.5), no gene assigned.
Subsystem: Central Metabolism

- 3-Oxopimeloyl-CoA + CoA => Acetyl-CoA + Glutaryl-CoA mitochondria + 5 H+ in the cytoplasm. Oxopimelylcoa:glutarylcoa acyltransferase (EC 2.3.1.16), no gene assigned.
Subsystem: Aromatic Compound degradation

- Dolichol phosphate C15H27O4P + GDP-D-mannose => Dolichyl phosphate D mannose + GDP in the cytoplasm. Dolichyl-phosphate beta-D-mannosyltransferase, no gene assigned.
- Farnesyl diphosphate + Isopentenyl diphosphate => Diphosphate + Trans,trans,cis-Geranylgeranyl diphosphate in the cytoplasm. Trans,trans,cis-geranylgeranyl diphosphate synthase (EC 2.5.1.-), no gene assigned.
Subsystem: N-Glycan biosynthesis

- R Acetoin + CoA + NAD+ => Acetaldehyde + Acetyl-CoA + H+ + NADH in the cytoplasm. Acetoin dehydrogenase, no gene assigned.
Subsystem: Alternate Carbon, Butanediol Metabolism

- Reduced glutathione + H2O => Cys Gly + L-Glutamate in the extracellular. Gamma glutamyltransferase (EC 3.4.19.13), no gene assigned.
- L-Arginine + ATP => ADP + L Arginine phosphate + H+ in the cytoplasm. ATPL arginine N phosphotransferase (EC 2.7.3.3), encoded by M970_020440.
Subsystem: Amino acids and related molecules

- Alpha-D-glucose 6 phosphate + UDPglucose => H+ + Alpha,alpha'-Trehalose 6-phosphate + UDP in the cytoplasm. UDPglucose:D-glucose-6-phosphate 1-alpha-D-glucosyltransferase (EC 2.4.1.15), encoded by M970_010630 or M970_010700.
- H2O + Trehalose => 2 D-Glucose in the extracellular. Alpha,alpha-trehalase (EC 3.2.1.28), encoded by M970_021330.
Subsystem: Starch and sucrose metabolism

- Anthranilate + 5-Phospho-alpha-D-ribose 1-diphosphate => Diphosphate + N-(5-Phospho-D-ribosyl)anthranilate in the cytoplasm. Anthranilate phosphoribosyltransferase (EC 2.4.2.18), encoded by M970_011110.
Subsystem: Tyrosine, Tryptophan, and Phenylalanine Metabolism

- 4 Fe2+ + 4 H+ + O2 => 4 Iron (Fe3+) + 2 H2O in the extracellular. Fe(II):oxygen oxidoreductase Porphyrin and chlorophyll metabolism EC:1.16.3.1, encoded by M970_011170 or M970_061360.
- Heme O C49H56FeN4O5 + NADH + O2 => H2O + Heme A C49H55FeN4O6 + NAD+ in the cytoplasm. Heme O monooxygenase  mitochondrial, no gene assigned.
Subsystem: Porphyrin and chlorophyll metabolism

- CoA + H2O => 2 H+ + Pantetheine 4'-phosphate + Adenosine 3',5'-bisphosphate in the cytoplasm. Acyl Carrier Protein Synthase (EC 3.6.1.-), encoded by M970_031410 or M970_090470 or M970_100550 or M970_100910.
Subsystem: Vitamins and Cofactor Biosynthesis

- H2O + Nicotinate D-ribonucleotide => Nicotinate D-ribonucleoside + Phosphate in the cytoplasm. 5'-nucleotidase (EC 3.1.3.5, 3.1.3.-), encoded by M970_040920.
Subsystem: NAD Metabolism

- 5-Oxo-4,5-dihydrofuran-2-acetate + H2O => 3-Oxoadipate + H+ in the cytoplasm. 3-oxoadipate enol-lactone hydrolase (EC 3.1.1.24), encoded by M970_050810.
Subsystem: Aromatic Compounds Degradation, B Ketoadipate pathway

- H2O + Phenylacetyl-CoA => CoA + Phenylacetic acid in the cytoplasm. Phenylacetyl CoA thioesterase (EC 3.1.2.-, 3.1.2.23, 3.1.2.20), encoded by M970_051530.
Subsystem: Aromatic Acid Breakdown

- 2,5-Diaminopyrimidine nucleoside triphosphate + 4 H+ => 2,5-Diamino-6-(5-triphosphoryl-3,4-trihydroxy-2-oxopentyl)- amino-4-oxopyrimidine in the cytoplasm. GTP 7,8-8,9-dihydrolase Folate biosynthesis EC:3.5.4.16, encoded by M970_070030.
Subsystem: TETRAHYDROBIOPTERIN METABOLISM

- Isocitrate + NADP+ => Oxalatosuccinate(3-) + H+ + NADPH in the cytoplasm. Isocitrate:NADP+ oxidoreductase (decarboxylating) Citrate cycle (TCA cycle) EC:1.1.1.42, encoded by M970_081800.
Subsystem: Citrate cycle (TCA cycle)

- CO2 + H2O => H+ + Bicarbonate in the extracellular. HCO3 equilibration reaction, extracellular (EC 4.2.1.1), encoded by M970_100520.
Subsystem: Urea cycle/amino group metabolism

- CO2 + H2O => H+ + Bicarbonate in the cytoplasm. HCO3 equilibration reaction (EC 4.2.1.1), encoded by M970_100520.
Subsystem: Butanoate metabolism

- Undecaprenyl-diphospho-N-acetylmuramoyl-L-alanyl-gamma-D-glutamyl-L-lysyl-D-alanyl-D-alanine + UDP-N-acetyl-D-glucosamine => H+ + Undecaprenyl-diphospho-N-acetylmuramoyl-(N-acetylglucosamine)-L-alanyl-gamma-D-glutamyl-L-lysyl-D-alanyl-D-alanine + UDP in the cytoplasm. UDP-N-acetylglucosamine-N-acetylmuramyl-(pentapeptide)pyrophosphoryl-undecaprenol N-acetylglucosamine transferase (EC 2.4.1.227), encoded by M970_111440.
Subsystem: Peptidoglycan Metabolism

- 2 H+ [cytoplasm] + Menaquinol 8 [cytoplasm] + 0.5 O2 [cytoplasm] => H2O [cytoplasm] + 2 H+ [extracellular] + Menaquinone 8 [cytoplasm]. CYTBD2, no gene assigned.
Subsystem: Redox Metabolism

- CTP + H+ + 1-(9Z)-octadecenoyl,2-hexadecanoyl-sn-glycerol 3-phosphate => CDP-1-(11Z)-octadecenoyl,2-hexadecanoyl-sn-glycerol + Diphosphate in the cytoplasm. CDP-diacylglycerol synthase (18:1(9Z)/16:0), no gene assigned.
Subsystem: Phosphoglycerolipid metabolism

- ATP [cytoplasm] + H2O [cytoplasm] + Ornithine [extracellular] => ADP [cytoplasm] + H+ [cytoplasm] + Ornithine [cytoplasm] + Phosphate [cytoplasm]. Ornithine transport via ABC system (EC 3.6.3.21), no gene assigned.
Subsystem: ORN transport

- H+ + Pyruvate + Thiamine diphosphate => 2-(alpha-Hydroxyethyl)thiamine diphosphate + CO2 in the cytoplasm. Acetolactate synthase (step 1), no gene assigned.
Subsystem: Glycolysis/Gluconeogensis/Butanoate metabolism

- 2 Reduced ferredoxin => 2 Oxidized ferredoxin + Hydrogen + 2 H+ in the cytoplasm. (FeFe)-hydrogenase, cytoplasm (EC 1.12.7.2, 1.12.99.-), no gene assigned.
Subsystem: Pyruvate metabolism;Glyoxylate metabolism

- Dimethylallyl diphosphate + Isopentenyl diphosphate => Geranyl diphosphate + H+ + Diphosphate in the cytoplasm. Geranyl pyrophosphate synthase, chloroplast (EC 2.5.1.1), encoded by M970_111810.
Subsystem: Biosynthesis of steroids

- Dihydroxyacetone phosphate + D-Erythrose 4-phosphate => Sedoheptulose 1,7-bisphosphate in the cytoplasm. Sedoheptulose 1,7-bisphosphate D-glyceraldehyde-3-phosphate-lyase (EC 4.1.2.13), no gene assigned.
- H+ + Bicarbonate => CO2 + H2O in the cytoplasm. Carbonate dehydratase (HCO3 equilibration reaction), irreversible, chloroplast (EC 4.2.1.1), encoded by M970_100520.
Subsystem: Carbon fixation

- D-Erythrose 4-phosphate + D-Xylulose 5-phosphate => Beta-D-Fructose 6-phosphate + Glyceraldehyde 3-phosphate in the cytoplasm. Transketolase 2 (EC 2.2.1.1), no gene assigned.
Subsystem: Pentose phosphate pathway;Carbon fixation

- Anthranilate + 5-Phospho-alpha-D-ribose 1-diphosphate => H+ + Diphosphate + N-(5-Phospho-D-ribosyl)anthranilate in the cytoplasm. N-(5-Phospho-D-ribosyl)anthranilate:pyrophosphate phosphoribosyl-transferase (EC 2.4.2.18), encoded by M970_011110.
Subsystem: Phenylalanine, tyrosine and tryptophan biosynthesis

- ATP + D-Glucose 1-phosphate => ADPglucose + Diphosphate in the cytoplasm. Glucose-1-phosphate adenylyltransferase (chloroplast) (EC 2.7.7.27), encoded by M970_051370 or M970_100610.
Subsystem: Starch metabolism

- H2O + NADP+ + L Saccharopine => L 2 Aminoadipate 6 semialdehyde + L-Glutamate + H+ + NADPH in the cytoplasm. Saccharopine dehydrogenase (NAD, L-glutamate forming), mitochondrial (EC 1.5.1.10, 1.5.1.9), encoded by M970_101420.
Subsystem: Lysine metabolism

- H2O + Two disacharide linked murein units, tripeptide crosslinked tripeptide (A2pm->A2pm) (middle of chain) => Two linked disacharide tripeptide murein units (uncrosslinked, middle of chain) in the extracellular. Murein L,D-endopeptidase (murein3px3p) (periplasm), no gene assigned.
- H2O + Two disacharide linked murein units, pentapeptide corsslinked tripeptide (A2pm->A2pm) (middle of chain) => Two linked disacharide pentapeptide and tripeptide murein units (uncrosslinked, middle of chain) in the extracellular. Murein L,D-endopeptidase (murein5px3p) (periplasm), no gene assigned.
Subsystem: Murein Recycling

- 2-(alpha-Hydroxyethyl)thiamine diphosphate + Lipoamide => S-Acetyldihydrolipoamide + Thiamine diphosphate in the cytoplasm. Pyruvate dehydrogenase (lipoamide), chloroplast irreversible (EC 1.2.4.1), no gene assigned.
Subsystem: Glycolysis / Gluconeogenesis;Alanine and aspartate metabolism

- Beta-1,3/1,4-glucan (Barley, n=1500, Glc beta1->3,4 Glc) + 249 H2O => 250 Beta-1,3/1,4-glucan (Barley, n=6, Glc beta1->3,4 Glc) in the extracellular. Glucan hydrolysis by beta-1,4- and beta-1,3 glucosidase, no gene assigned.
- Beta-1,3/1,4-glucan (Barley, n=6, Glc beta1->3,4 Glc) + 5 H2O => 6 D-Glucose in the cytoplasm. Glucan hydrolysis by beta-1,4- and beta-1,3 glucosidase, no gene assigned.
Subsystem: Glucan Metabolism

- (S)-2-Acetolactate => 3-Hydroxy-3-methyl-2-oxobutanoic acid in the cytoplasm. Ketol-acid reductoisomerase,  3-Hydroxy-3-methyl-2-oxobutanoic acid forming (EC 5.4.99.3, 1.1.1.86), no gene assigned.
- 3-Hydroxy-3-methyl-2-oxobutanoic acid + H+ + NADPH => (R)-2,3-Dihydroxy-3-methylbutanoate + NADP+ in the cytoplasm. Ketol-acid reductoisomerase, (R)-2,3-Dihydroxy-3-methylbutanoate forming (EC 1.1.1.86), no gene assigned.
Subsystem: Valine, leucine and isoleucine biosynthesis

- ATP + Alpha-D-Ribose 5-phosphate => AMP + H+ + 5-Phospho-alpha-D-ribose 1-diphosphate in the cytoplasm. Phosphoribosylpyrophosphate synthetase (EC 2.7.6.1), no gene assigned.
Subsystem: Histidine metabolism

- H2O + 2 H+ + (-)-Ureidoglycolate => CO2 + Glyoxylate + 2 Ammonium in the cytoplasm. Ureidoglycolate hydrolase (EC 3.5.3.19, 3.5.1.116), no gene assigned.
Subsystem: Nitrogen metabolism

- => DGDP + DGTP + H+ in the cytoplasm. Deoxynucleotide carrier (dgtp), mitochondrial, no gene assigned.
Subsystem: Transport, mitochondria

- 2 H2O + O2 + Urate => Allantoin + CO2 + Hydrogen peroxide in the cytoplasm. Uricase (EC 1.7.3.3), no gene assigned.
Subsystem: Nucleotides and nucleic acids

- 4-Phospho-L-aspartate + H+ + NADPH => L-Aspartate 4-semialdehyde + NADP+ + Phosphate in the cytoplasm. Aspartate-semialdehyde dehydrogenase (EC 1.2.1.11), no gene assigned.
Subsystem: Glycine, serine and threonine metabolism;Lysine biosynthesis

- Pyridoxamine + Pyruvate => L-Alanine + Pyridoxal in the cytoplasm. Pyridoxamine-pyruvic transaminase, no gene assigned.
Subsystem: Vitamin B6 metabolism

- 2 Formate + 2 H+ + O2 => 2 CO2 + 2 H2O in the cytoplasm. Formate dehydrogenase (cytochrome c553), no gene assigned.
Subsystem: Photorespiration/Glyoxylate Degredation

- Formamide + H2O => Formate + Ammonium in the cytoplasm. FORAMD (EC 3.5.1.49), no gene assigned.
Subsystem: Carbohydrates and related molecules

- H2O + 2 H+ + Urea CH4N2O => CO2 + 2 Ammonium in the cytoplasm. Urease (EC 3.5.1.5), no gene assigned.
Subsystem: UREA CYCLE

- L-Homoserine + O-Phospho-L-serine => O-Phospho-L-homoserine + L-Serine in the cytoplasm. Phosphoserine:homoserine phosphotransferase, no gene assigned.
Subsystem: Amino Acid Metabolism

- Acetyl-CoA + 23 H+ + 8 Malonyl CoA + 16 NADPH => 8 CO2 + 9 CoA + 7 H2O + 16 NADP+ + Octadecanoate (n-C18:0) in the cytoplasm. B-ketoacyl synthetase (octadecanoate) (EC 2.3.1.41), no gene assigned.
Subsystem: Fatty acid synthesis

- H2O + Leucylleucine => 2 L-Leucine in the cytoplasm. Hydrolysis of Leucylleucine in the small intestine for cellular uptake (EC 3.4.13), no gene assigned.
Subsystem: Alternate Carbon and Nitrogen source, Dipeptide Metabolism

- Fumarate + H2O => L-Malate in the cytoplasm. Fumarase (EC 4.2.1.2), no gene assigned.
Subsystem: Citric Acid Cycle

- ATP + (R)-Glycerate => 3-Phospho-D-glycerate + ADP + H+ in the cytoplasm. Glycerate kinase (EC 2.7.1.31), no gene assigned.
- 2 Glyoxylate + H+ => 2-Hydroxy-3-oxopropanoate + CO2 in the cytoplasm. Glyoxalate carboligase (EC 4.1.1.47), no gene assigned.
Subsystem: Glyoxylate Metabolism

- 3 H2O + L-Histidine => Formamide + L-Glutamate + Ammonium in the cytoplasm. Histidine degradation to glu l, no gene assigned.
Subsystem: Amino acid metabolism: Histidine metabolism

- ATP + D-Glucose => ADP + Beta D glucose 6 phosphate + H+ in the cytoplasm. Glucokinase (EC 2.7.1.2), no gene assigned.
Subsystem: GlycolysisGluconeogenesis

- 2 H2O + Ammonium + 0.5 O2 + Pyridoxal => 2 Hydrogen peroxide + Pyridoxamine in the cytoplasm. Pyridoxal oxidase (EC 1.4.3.5), no gene assigned.
Subsystem: Pyridoxine Metabolism